Path2Models BMID000000142671: Terpenoid backbone biosynthesis
Organism: Bacillus subtilis BEST7613
20 reactions and 27 genes.
The model assigns no subsystems; reactions are grouped by the KEGG pathway of their KEGG reaction, so a group may be only a fragment of its pathway. Arrows are two-way because the pipeline did not curate directions.

1. Acetyl-CoA:acetyl-CoA C-acetyltransferase (MNXR341_i), EC 2.3.1.16, 2.3.1.9
   CoA + acetoacetyl-CoA(4-) ⇌ 2 acetyl-CoA(4-)  (intracellular)
   Genes: BEST7613_1019 or BEST7613_2704 or BEST7613_3971

2. 1-Deoxy-D-xylulose-5-phosphate pyruvate-lyase (carboxylating) (MNXR1819_i), EC 2.2.1.7
   H(+) + pyruvate + D-glyceraldehyde 3-phosphate ⇌ CO(2) + 1-deoxy-D-xylulose 5-phosphate(2-)  (intracellular)
   Genes: BEST7613_1874 or BEST7613_3981

3. 1-Deoxy-D-xylulose-5-phosphate isomeroreductase (MNXR1818_i), EC 1.1.1.267
   H(+) + NADPH + 1-deoxy-D-xylulose 5-phosphate(2-) ⇌ 2-C-methyl-D-erythritol 4-phosphate(2-) + NADP(+)  (intracellular)
   Genes: BEST7613_3371 or BEST7613_5543

4. CTP: 2-C-Methyl-D-erythritol 4-phosphate cytidylyltransferase (MNXR3483_i), EC 2.7.7.60
   H(+) + diphosphate(3-) + 4-CDP-2-C-methyl-D-erythritol(2-) ⇌ H(+) + 2-C-methyl-D-erythritol 4-phosphate(2-) + CTP(3-)  (intracellular)
   Genes: BEST7613_0090 or BEST7613_5933

5. dimethyallyl diphosphate:NADP+ oxidoreductase (MNXR57608_i), EC 1.17.1.2
   Dimethylallyl diphosphate + H2O + NADP(+) ⇌ H(+) + NADPH + 1-hydroxy-2-methyl-2-(E)-butenyl 4-diphosphate  (intracellular)
   Genes: BEST7613_4071 or BEST7613_5569

6. (E)-4-hydroxy-3-methylbut-2-en-1-yl-diphosphate:oxidized ferredoxin oxidoreductase (hydrating) (MNXR57061_i), EC 1.17.7.1
   H(+) + 2-C-methyl-D-erythritol 2,4-cyclic diphosphate(2-) + 2 reduced ferredoxin ⇌ 2 oxidized ferredoxin + H2O + 1-hydroxy-2-methyl-2-(E)-butenyl 4-diphosphate  (intracellular)
   Genes: BEST7613_2537 or BEST7613_4062

7. R08210 (MNXR55241_i), EC 1.17.1.2
   Dimethylallyl diphosphate + H2O + NAD(+) ⇌ H(+) + NADH(2-) + 1-hydroxy-2-methyl-2-(E)-butenyl 4-diphosphate  (intracellular)
   Genes: BEST7613_4071 or BEST7613_5569

8. isopentenyl-diphosphate:NAD(P)+ oxidoreductase (MNXR57060_i), EC 1.17.1.2
   H2O + NADP(+) + Isopentenyl diphosphate ⇌ H(+) + NADPH + 1-hydroxy-2-methyl-2-(E)-butenyl 4-diphosphate  (intracellular)
   Genes: BEST7613_4071 or BEST7613_5569

9. isopentenyl-diphosphate:NAD+ oxidoreductase (MNXR55660_i), EC 1.17.1.2
   H2O + NAD(+) + Isopentenyl diphosphate ⇌ H(+) + NADH(2-) + 1-hydroxy-2-methyl-2-(E)-butenyl 4-diphosphate  (intracellular)
   Genes: BEST7613_4071 or BEST7613_5569

10. geranylgeranyl reductase (MNXR56321_i), EC 1.3.1.83
   H(+) + Geranylgeranyl diphosphate + 3 NADPH ⇌ 3 NADP(+) + Phytyl diphosphate  (intracellular)
   Genes: BEST7613_6014

11. ATP:4-(Cytidine 5'-diphospho)-2-C-methyl-D-erythritol 2-phosphotransferase (MNXR1102_i), EC 2.7.1.148
   H(+) + 4-CDP-2-C-methyl-D-erythritol 2-phosphate + ADP ⇌ 4-CDP-2-C-methyl-D-erythritol(2-) + ATP  (intracellular)
   Genes: BEST7613_0046 or BEST7613_1435

12. 2-Phospho-4-(cytidine 5'-diphospho)-2-C-methyl-D-erythritol CMP-lyase (cyclizing) (MNXR3474_i), EC 4.6.1.12
   4-CDP-2-C-methyl-D-erythritol 2-phosphate ⇌ 2-C-methyl-D-erythritol 2,4-cyclic diphosphate(2-) + CMP  (intracellular)
   Genes: BEST7613_0091 or BEST7613_2265

13. Isopentenyl-diphosphate delta3-delta2-isomerase (MNXR55657_i), EC 5.3.3.2
   Dimethylallyl diphosphate ⇌ Isopentenyl diphosphate  (intracellular)
   Genes: BEST7613_3839 or BEST7613_5970

14. GPPSYN-RXN (MNXR55238_i), EC 2.5.1.1, 2.5.1.10, 2.5.1.29
   Dimethylallyl diphosphate + Isopentenyl diphosphate ⇌ Geranyl diphosphate + diphosphate(3-)  (intracellular)
   Genes: BEST7613_1461 or BEST7613_3982

15. Geranyl-diphosphate:isopentenyl-diphosphate geranyltrans-transferase (MNXR55607_i), EC 2.5.1.1, 2.5.1.10, 2.5.1.29
   Geranyl diphosphate + Isopentenyl diphosphate ⇌ diphosphate(3-) + Farnesyl diphosphate  (intracellular)
   Genes: BEST7613_1461 or BEST7613_3982

16. (2E,6E)-farnesyl-diphosphate:isopentenyl-diphosphate cistransferase (adding 8 isopentenyl units) (MNXR55990_i), EC 2.5.1.31
   Farnesyl diphosphate + 8 Isopentenyl diphosphate ⇌ 8 diphosphate(3-) + Undecaprenyl diphosphate  (intracellular)
   Genes: BEST7613_3369 or BEST7613_4642

17. trans,trans-Farnesyl-diphosphate:isopentenyl-diphosphate farnesyltranstransferase (MNXR55435_i), EC 2.5.1.29
   Farnesyl diphosphate + Isopentenyl diphosphate ⇌ diphosphate(3-) + Geranylgeranyl diphosphate  (intracellular)
   Genes: BEST7613_1461 or BEST7613_3982

18. geranylgeranyl-diphosphate:isopentenyl-diphosphate transtransferase (adding 5 isopentenyl units) (MNXR57408_i), EC 2.5.1.85
   H(+) + Geranylgeranyl diphosphate + 5 Isopentenyl diphosphate ⇌ 5 diphosphate(3-) + Solanesyl diphosphate  (intracellular)
   Genes: BEST7613_1345

19. geranyl-diphosphate:isopentenyl-diphosphate transtransferase (adding 7 isopentenyl units) (MNXR57407_i), EC 2.5.1.84
   H(+) + Geranyl diphosphate + 7 Isopentenyl diphosphate ⇌ 7 diphosphate(3-) + Solanesyl diphosphate  (intracellular)
   Genes: BEST7613_1345

20. (2E,6E)-farnesyl-diphosphate:isopentenyl-diphosphate farnesyltranstransferase (adding 4 isopentenyl units) (MNXR57009_i), EC 2.5.1.30
   Farnesyl diphosphate + 4 Isopentenyl diphosphate ⇌ 4 diphosphate(3-) + all-trans-Heptaprenyl diphosphate  (intracellular)
   Genes: BEST7613_3824 or BEST7613_3826

Genes: BEST7613_1019, BEST7613_2704, BEST7613_3971, BEST7613_1874, BEST7613_3981, BEST7613_3371, BEST7613_5543, BEST7613_0090, BEST7613_5933, BEST7613_0046, BEST7613_1435, BEST7613_0091, BEST7613_2265, BEST7613_2537, BEST7613_4062, BEST7613_4071, BEST7613_5569, BEST7613_3839, BEST7613_5970, BEST7613_1461, BEST7613_3982, BEST7613_3369, BEST7613_4642, BEST7613_6014, BEST7613_3824, BEST7613_3826, BEST7613_1345